One subsystem of Path2Models BMID000000140779, a genome-scale metabolic model of Shewanella halifaxensis (strain HAW-EB4): 2 reactions and 6 genes.
The model assigns no subsystems; reactions are grouped by the KEGG pathway of their KEGG reaction, so a group may be only a fragment of its pathway. Arrows are two-way because the pipeline did not curate directions.

reaction | equation | compartment | EC | gene rule | PMID
L-Phenylalanine:2-oxoglutarate aminotransferase | 2-oxoglutarate + L-phenylalanine <-> keto-phenylpyruvate + L-glutamate | intracellular | 2.6.1.1, 2.6.1.24, 2.6.1.42, 2.6.1.5, 2.6.1.57, 2.6.1.58, 2.6.1.60, 2.6.1.7, 2.6.1.9 | Shal_2212 or Shal_1822 or Shal_3744 or Shal_2042 or MetaCyc_GH1X_2124_MONOMER or MetaCyc_GH1X_2297_MONOMER | -
L-phenylalanine:pyruvate aminotransferase | pyruvate + L-phenylalanine <-> keto-phenylpyruvate + L-alanine zwitterion | intracellular | 2.6.1.58 | Shal_1822 or Shal_2042 or Shal_2212 or Shal_3744 | -

Genes: Shal_2212, Shal_1822, Shal_3744, Shal_2042, MetaCyc_GH1X_2124_MONOMER, MetaCyc_GH1X_2297_MONOMER

Subsystem: Tropane, piperidine and pyridine alkaloid biosynthesis